Lactobacillus gallinarum strain An101 (Tjmoutinho/Lactobacillus): Peptidoglycan biosynthesis
Organism: Lactobacillus gallinarum
7 reactions and 4 genes.
The model file names no subsystems; reactions are grouped by the subsystem or pathway that their identifiers have in BiGG, VMH, KEGG or MetaCyc, so a group may be only a fragment of its pathway.

- ATP + L-Lysine + UDP-N-acetylmuramoyl-L-alanyl-D-glutamate <-> ADP + Phosphate + H+ + UDP-N-acetylmuramoyl-L-alanyl-D-glutamyl-L-lysine in the cytosol. UDP-N-acetylmuramoyl-L-alanyl-D-glutamate:L-lysine gamma-ligase (ADP-forming) (EC 6.3.2.7), encoded by 52242_._8_._peg_._605.
- H2O + Bactoprenyl diphosphate -> Phosphate + 2 H+ + Undecaprenylphosphate in the cytosol. Undecaprenyl-diphosphate phosphohydrolase (EC 3.6.1.27), no gene assigned.
- Undecaprenylphosphate + UDPMurAc(oyl-L-Ala-D-gamma-Glu-L-Lys-D-Ala-D-Ala) <-> UMP + MurAc(oyl-L-Ala-D-gamma-Glu-L-Lys-D-Ala-D-Ala)-diphospho- undecaprenol in the cytosol. UDPMurAc(oyl-L-Ala-D-gamma-Glu-L-Lys-D-Ala-D-Ala):undecaprenyl-phosphate phospho-N-acetylmuramoyl-pentapeptide-transferase (EC 2.7.8.13), encoded by 52242_._8_._peg_._1216.
- Undecaprenylphosphate + UDP-N-acetylmuramoyl-L-alanyl-D-glutamyl-6-carboxy-L-lysyl-D-alanyl- D-alanine <-> UMP + Undecaprenyl-diphospho-N-acetylmuramoyl-L-alanyl-D-glutamyl-meso-2-6-diaminopimeloyl-D-alanyl-D-alanine in the cytosol. UDP-N-acetylmuramoyl-L-alanyl-gamma-D-glutamyl-meso-2,6-diaminopimeloyl-D-alanyl-D-alanine:undecaprenyl-phosphate phospho-N-acetylmuramoyl-pentapeptide-transferase (EC 2.7.8.13), encoded by 52242_._8_._peg_._1216.
- UDP-N-acetylglucosamine + Undecaprenyl-diphospho-N-acetylmuramoyl-L-alanyl-D-glutamyl-meso-2-6-diaminopimeloyl-D-alanyl-D-alanine <-> UDP + Undecaprenyl-diphospho-N-acetylmuramoyl--N-acetylglucosamine-L-ala-D-glu-meso-2-6-diaminopimeloyl-D-ala-D-ala in the cytosol. UDP-N-acetyl-D-glucosamine:undecaprenyl-diphospho-N-acetylmuramoyl-L-alanyl-gamma-D-glutamyl-meso-2,6-diaminopimeloyl-D-alanyl-D-alanine 4-beta-N-acetylglucosaminlytransferase (EC 2.4.1.227), encoded by 52242_._8_._peg_._1214.
- UDP-N-acetylglucosamine + MurAc(oyl-L-Ala-D-gamma-Glu-L-Lys-D-Ala-D-Ala)-diphospho- undecaprenol <-> UDP + Undecaprenyl-diphospho-N-acetylmuramoyl-(N-acetylglucosamine)-L-alanyl-gamma-D-glutamyl-L-lysyl-D-alanyl-D-alanine in the cytosol. UDP-N-acetyl-D-glucosamine:N-acetyl-alpha-D-muramyl(oyl-L-Ala-gamma-D-Glu-L-Lys-D-Ala-D-Ala)-diphosphoundecaprenol 4-beta-N-acetylglucosaminlytransferase (EC 2.4.1.227), encoded by 52242_._8_._peg_._1214.
- ATP + NH3 + Undecaprenyl-diphospho-N-acetylmuramoyl-(N-acetylglucosamine)-L-alanyl-gamma-D-glutamyl-L-lysyl-D-alanyl-D-alanine -> ADP + Phosphate + H+ + Undecaprenyl-diphospho-N-acetylmuramoyl-(N-acetylglucosamine)-L-alanyl-D-isoglutaminyl-L-lysyl-D-alanyl-D-alanine in the cytosol. Undecaprenyl-diphospho-N-acetylmuramoyl-(N-acetylglucosamine)-L-alanyl-gamma-D-glutamyl-L-lysyl-D-alanyl-D-alanine:ammonia ligase (ADP-forming) (EC 6.3.5.-), encoded by 52242_._8_._peg_._611.